One subsystem of AGORA2 Staphylococcus lugdunensis M23590, a genome-scale metabolic model of Staphylococcus lugdunensis M23590, version 2.01: 9 reactions and 21 genes.

1. S-Alkyl-L-cysteine S-oxide alkyl-sulfenate-lyase
   S-Alkyl-L-cysteine S-oxide <-> 2-aminoacrylic acid + Alkyl sulfenate  (cytosol)
   Genes: metC [WP_002461093.1] or HMPREF0790_RS10345 or WP_002461150.1

2. Adenosine phosphosulfate reductase (Menaquinol), EC 1.8.4.8
   Menaquinol 8 + Phosphoadenosine phosphosulfate -> 2 proton + Menaquinone 8 + adenosine 3,5-bismonophosphate(4-) + Sulfite  (cytosol)
   Genes: 525377.3.1690_12.peg

3. sulfite reductase (NADPH2), EC 1.8.1.2
   5 proton + 3 Nicotinamide adenine dinucleotide phosphate - reduced + Sulfite -> 3 Water + Hydrogen sulfide + 3 Nicotinamide adenine dinucleotide phosphate  (cytosol)
   Genes: 525377.3.1688_14.peg or 525377.3.1689_15.peg

4. Thiosulfate thiol sulfurtransferase
   2 Reduced glutathione + thiosulfate(2-) <-> Oxidized glutathione + Hydrogen sulfide + Sulfite  (cytosol)
   Genes: WP_002458941.1 or AL499_RS04280 [WP_002459625.1] or HMPREF0790_RS01075

5. thiol-containing-reductant:hydroperoxide oxidoreductase
   2 Aryl thiol + Hydroperoxide <-> Water + alcohol + Oxidized thiol-containing reductant (R-S-S-R)  (cytosol)
   Genes: AL499_RS00420 [WP_002458853.1] or ahpC [WP_002461114.1] or bcp [WP_002461308.1] or AL499_RS04360 [WP_002459661.1]

6. 2-mercaptoethanesulfonate,acetoacetate:NADP+ oxidoreductase
   Acetoacetate + Coenzyme M + Nicotinamide adenine dinucleotide phosphate <-> Carbon dioxide + Nicotinamide adenine dinucleotide phosphate - reduced + 2-(2-Oxopropylthio)ethanesulfonate  (cytosol)
   Genes: trxB [WP_002479331.1]

7. S-Methyl-3-phospho-1-thio-D-glycerate phosphohydrolase
   Water + S-Methyl-3-phospho-1-thio-D-glycerate <-> proton + S-Methyl-1-thio-D-glycerate + hydrogenphosphate  (cytosol)
   Genes: HMPREF0790_RS06805

8. AMP,sulfite:thioredoxin-disulfide oxidoreductase(adenosine-5-phosphosulfate-forming), EC 1.8.4.10
   Water + Phosphoadenosine phosphosulfate + Reduced thioredoxin -> AMP + 2 proton + hydrogenphosphate + Sulfite + Oxidized thioredoxin  (cytosol)
   Genes: HMPREF0790_RS08505 and HMPREF0790_RS08505

9. Thioredoxin reductase (EC 1.8.1.9)
   proton + Nicotinamide adenine dinucleotide phosphate - reduced + Oxidized thioredoxin <-> Nicotinamide adenine dinucleotide phosphate + Reduced thioredoxin  (cytosol)
   Genes: AL499_RS01780 [WP_002459126.1] or HMPREF0790_RS07050 or ypdA [WP_002478167.1] or HMPREF0790_RS01720 or HMPREF0790_RS04855

Subsystem: Sulfur metabolism